# Biosynthesis of amino acids - Bifidobacterium animalis subsp. lactis Bi-07
KEGG pathway bls01230
Organism: Bifidobacterium animalis subsp. lactis Bi-07 (Prokaryotes > Bacteria > Actinomycetota > Bifidobacterium)
Derived from the reference map by orthology, which does not show that the pathway is active here.
Class: Pathway map

[Valine/isoleucine biosynthesis, pyruvate => valine / 2-oxobutanoate => isoleucine (module M00019, complete in this genome)]
Step 1: Pyruvate => (S)-2-Acetolactate. (S)-2-Acetolactate + CO2 <=> 2 Pyruvate (R00226, EC 2.2.1.6). Catalysed by acetolactate synthase I/II/III large subunit: W91_0283; acetolactate synthase I/III small subunit: W91_0282.
Step 2: (S)-2-Acetolactate <=> 3-Hydroxy-3-methyl-2-oxobutanoic acid (R05071, EC 1.1.1.86). Catalysed by ketol-acid reductoisomerase: W91_0147.
Step 3: 3-Hydroxy-3-methyl-2-oxobutanoic acid => (R)-2,3-Dihydroxy-3-methylbutanoate. (R)-2,3-Dihydroxy-3-methylbutanoate + NADP+ <=> 3-Hydroxy-3-methyl-2-oxobutanoic acid + NADPH + H+ (R04440, EC 1.1.1.86). Catalysed by ketol-acid reductoisomerase: W91_0147.
* Alternative to steps 2-3: (S)-2-Acetolactate => (R)-2,3-Dihydroxy-3-methylbutanoate. (R)-2,3-Dihydroxy-3-methylbutanoate + NADP+ <=> (S)-2-Acetolactate + NADPH + H+ (R04439, EC 1.1.1.86). Catalysed by ketol-acid reductoisomerase: W91_0147.
Step 4: (R)-2,3-Dihydroxy-3-methylbutanoate => 3-Methyl-2-oxobutanoic acid. (R)-2,3-Dihydroxy-3-methylbutanoate <=> 3-Methyl-2-oxobutanoic acid + H2O (R04441, EC 4.2.1.9). Catalysed by dihydroxy-acid dehydratase: W91_0654.
Step 5: 3-Methyl-2-oxobutanoic acid <=> L-Valine. L-Valine + 2-Oxoglutarate <=> 3-Methyl-2-oxobutanoic acid + L-Glutamate (R01214, EC 2.6.1.42). Catalysed by branched-chain amino acid aminotransferase: W91_0920.
Step 6: New starting compound: 2-Oxobutanoate => (S)-2-Aceto-2-hydroxybutanoate. Pyruvate + 2-Oxobutanoate <=> (S)-2-Aceto-2-hydroxybutanoate + CO2 (R08648, EC 2.2.1.6). Catalysed by acetolactate synthase I/II/III large subunit: W91_0283; acetolactate synthase I/III small subunit: W91_0282.
Step 7: (S)-2-Aceto-2-hydroxybutanoate <=> (R)-3-Hydroxy-3-methyl-2-oxopentanoate (R05069, EC 1.1.1.86). Catalysed by ketol-acid reductoisomerase: W91_0147.
Step 8: (R)-3-Hydroxy-3-methyl-2-oxopentanoate => (R)-2,3-Dihydroxy-3-methylpentanoate. (R)-2,3-Dihydroxy-3-methylpentanoate + NADP+ <=> (R)-3-Hydroxy-3-methyl-2-oxopentanoate + NADPH + H+ (R05068, EC 1.1.1.86). Catalysed by ketol-acid reductoisomerase: W91_0147.
Step 9: (R)-2,3-Dihydroxy-3-methylpentanoate => (S)-3-Methyl-2-oxopentanoic acid. (R)-2,3-Dihydroxy-3-methylpentanoate <=> (S)-3-Methyl-2-oxopentanoic acid + H2O (R05070, EC 4.2.1.9). Catalysed by dihydroxy-acid dehydratase: W91_0654.
Step 10: (S)-3-Methyl-2-oxopentanoic acid <=> L-Isoleucine. L-Isoleucine + 2-Oxoglutarate <=> (S)-3-Methyl-2-oxopentanoic acid + L-Glutamate (R02199, EC 2.6.1.42). Catalysed by branched-chain amino acid aminotransferase: W91_0920.

[Lysine biosynthesis, succinyl-DAP pathway, aspartate => lysine (module M00016, complete in this genome)]
Step 1: L-Aspartate => 4-Phospho-L-aspartate. ATP + L-Aspartate <=> ADP + 4-Phospho-L-aspartate (R00480, EC 2.7.2.4). Catalysed by aspartate kinase: W91_0216.
Step 2: 4-Phospho-L-aspartate => L-Aspartate 4-semialdehyde. L-Aspartate 4-semialdehyde + Orthophosphate + NADP+ <=> 4-Phospho-L-aspartate + NADPH + H+ (R02291, EC 1.2.1.11). Catalysed by aspartate-semialdehyde dehydrogenase: W91_0218.
Step 3: L-Aspartate 4-semialdehyde => (2S,4S)-4-Hydroxy-2,3,4,5-tetrahydrodipicolinate. L-Aspartate 4-semialdehyde + Pyruvate <=> (2S,4S)-4-Hydroxy-2,3,4,5-tetrahydrodipicolinate + H2O (R10147, EC 4.3.3.7). Catalysed by 4-hydroxy-tetrahydrodipicolinate synthase: W91_1366.
Step 4: (2S,4S)-4-Hydroxy-2,3,4,5-tetrahydrodipicolinate => 2,3,4,5-Tetrahydrodipicolinate. 2,3,4,5-Tetrahydrodipicolinate + NAD+ + H2O <=> (2S,4S)-4-Hydroxy-2,3,4,5-tetrahydrodipicolinate + NADH + H+ (R04198, EC 1.17.1.8). Catalysed by 4-hydroxy-tetrahydrodipicolinate reductase: W91_1367. Alternatively: 2,3,4,5-Tetrahydrodipicolinate + NADP+ + H2O <=> (2S,4S)-4-Hydroxy-2,3,4,5-tetrahydrodipicolinate + NADPH + H+ (R04199, EC 1.17.1.8). Catalysed by 4-hydroxy-tetrahydrodipicolinate reductase: W91_1367.
Step 5: 2,3,4,5-Tetrahydrodipicolinate => N-Succinyl-2-L-amino-6-oxoheptanedioate. Succinyl-CoA + 2,3,4,5-Tetrahydrodipicolinate + H2O <=> CoA + N-Succinyl-2-L-amino-6-oxoheptanedioate (R04365, EC 2.3.1.117). Catalysed by 2,3,4,5-tetrahydropyridine-2,6-dicarboxylate N-succinyltransferase: W91_0560.
Step 6: N-Succinyl-2-L-amino-6-oxoheptanedioate => N-Succinyl-LL-2,6-diaminoheptanedioate. N-Succinyl-LL-2,6-diaminoheptanedioate + 2-Oxoglutarate <=> N-Succinyl-2-L-amino-6-oxoheptanedioate + L-Glutamate (R04475, EC 2.6.1.17). Catalysed by acetylornithine/N-succinyldiaminopimelate aminotransferase: W91_0747.
Step 7: N-Succinyl-LL-2,6-diaminoheptanedioate => LL-2,6-Diaminoheptanedioate. N-Succinyl-LL-2,6-diaminoheptanedioate + H2O <=> Succinate + LL-2,6-Diaminoheptanedioate (R02734, EC 3.5.1.18). Catalysed by succinyl-diaminopimelate desuccinylase: W91_0308.
Step 8: LL-2,6-Diaminoheptanedioate <=> meso-2,6-Diaminoheptanedioate (R02735, EC 5.1.1.7). Catalysed by diaminopimelate epimerase: W91_1294.
Step 9: meso-2,6-Diaminoheptanedioate => L-Lysine. meso-2,6-Diaminoheptanedioate <=> L-Lysine + CO2 (R00451, EC 4.1.1.20). Catalysed by diaminopimelate decarboxylase: W91_1448.

[Methionine biosynthesis, aspartate => homoserine => methionine (module M00017, complete in this genome)]
Step 1: L-Aspartate => 4-Phospho-L-aspartate. Reaction R00480 (W91_0216), as in step 1 of module M00016.
Step 2: 4-Phospho-L-aspartate => L-Aspartate 4-semialdehyde. Reaction R02291 (W91_0218), as in step 2 of module M00016.
Step 3: L-Aspartate 4-semialdehyde => L-Homoserine. L-Homoserine + NAD+ <=> L-Aspartate 4-semialdehyde + NADH + H+ (R01773, EC 1.1.1.3). Catalysed by homoserine dehydrogenase: W91_1447. Alternatively: L-Homoserine + NADP+ <=> L-Aspartate 4-semialdehyde + NADPH + H+ (R01775, EC 1.1.1.3). Catalysed by homoserine dehydrogenase: W91_1447.
Step 4: L-Homoserine => O-Succinyl-L-homoserine. Succinyl-CoA + L-Homoserine <=> CoA + O-Succinyl-L-homoserine (R01777, EC 2.3.1.46). Catalysed by homoserine O-succinyltransferase/O-acetyltransferase: W91_1469.
Step 5: O-Succinyl-L-homoserine => L-Cystathionine. O-Succinyl-L-homoserine + L-Cysteine <=> L-Cystathionine + Succinate (R03260, EC 2.5.1.48). Catalysed by cystathionine gamma-synthase: W91_0586.
Step 6: From the product of step 3: L-Homoserine => O-Phospho-L-homoserine. ATP + L-Homoserine <=> ADP + O-Phospho-L-homoserine (R01771, EC 2.7.1.39). Catalysed by homoserine kinase: W91_1446.
Step 7: O-Phospho-L-homoserine => L-Cystathionine. Reaction R13363. No gene is listed for this step.
Step 8: L-Cystathionine => L-Homocysteine. L-Cystathionine + H2O <=> L-Homocysteine + Ammonia + Pyruvate (R01286, EC 4.4.1.13). Catalysed by cysteine-S-conjugate beta-lyase: W91_0449; cysteine-S-conjugate beta-lyase: W91_0973, W91_1099.
Step 9: L-Homocysteine => L-Methionine. 5-Methyltetrahydropteroyltri-L-glutamate + L-Homocysteine <=> Tetrahydropteroyltri-L-glutamate + L-Methionine (R04405, EC 2.1.1.14). Catalysed by 5-methyltetrahydropteroyltriglutamate--homocysteine methyltransferase: W91_0907.

[Glycolysis, core module involving three-carbon compounds (module M00002, complete in this genome)]
Step 1: Glycerone phosphate <=> D-Glyceraldehyde 3-phosphate. D-Glyceraldehyde 3-phosphate <=> Glycerone phosphate (R01015, EC 5.3.1.1). Catalysed by triosephosphate isomerase (TIM): W91_0872.
Step 2: D-Glyceraldehyde 3-phosphate <=> 3-Phospho-D-glyceroyl phosphate. D-Glyceraldehyde 3-phosphate + Orthophosphate + NAD+ <=> 3-Phospho-D-glyceroyl phosphate + NADH + H+ (R01061, EC 1.2.1.12). Catalysed by glyceraldehyde 3-phosphate dehydrogenase (phosphorylating): W91_1189.
Step 3: 3-Phospho-D-glyceroyl phosphate <=> 3-Phospho-D-glycerate. ATP + 3-Phospho-D-glycerate <=> ADP + 3-Phospho-D-glyceroyl phosphate (R01512, EC 2.7.2.3). Catalysed by phosphoglycerate kinase: W91_0873.
Step 4: 3-Phospho-D-glycerate <=> 2-Phospho-D-glycerate. 2-Phospho-D-glycerate <=> 3-Phospho-D-glycerate (R01518, EC 5.4.2.11). Catalysed by 2,3-bisphosphoglycerate-dependent phosphoglycerate mutase: W91_0462, W91_0776.
Step 5: 2-Phospho-D-glycerate <=> Phosphoenolpyruvate. 2-Phospho-D-glycerate <=> Phosphoenolpyruvate + H2O (R00658, EC 4.2.1.11). Catalysed by enolase 1/2/3: W91_1041.
Step 6: Phosphoenolpyruvate => Pyruvate. ATP + Pyruvate <=> ADP + Phosphoenolpyruvate (R00200, EC 2.7.1.40). Catalysed by pyruvate kinase: W91_1007.

[Ornithine biosynthesis, glutamate => ornithine (module M00028, complete in this genome)]
Step 1: L-Glutamate => N-Acetyl-L-glutamate. Acetyl-CoA + L-Glutamate <=> CoA + N-Acetyl-L-glutamate (R00259, EC 2.3.1.1). Catalysed by glutamate N-acetyltransferase / amino-acid N-acetyltransferase: W91_0745; N-acetylglutamate synthase: W91_0896.
Step 2: N-Acetyl-L-glutamate => N-Acetyl-L-glutamate 5-phosphate. ATP + N-Acetyl-L-glutamate <=> ADP + N-Acetyl-L-glutamate 5-phosphate (R02649, EC 2.7.2.8). Catalysed by acetylglutamate kinase: W91_0746.
Step 3: N-Acetyl-L-glutamate 5-phosphate => N-Acetyl-L-glutamate 5-semialdehyde. N-Acetyl-L-glutamate 5-semialdehyde + Orthophosphate + NADP+ <=> N-Acetyl-L-glutamate 5-phosphate + NADPH + H+ (R03443, EC 1.2.1.38). Catalysed by N-acetyl-gamma-glutamyl-phosphate reductase: W91_0744.
Step 4: N-Acetyl-L-glutamate 5-semialdehyde => N-Acetylornithine. N-Acetylornithine + 2-Oxoglutarate <=> N-Acetyl-L-glutamate 5-semialdehyde + L-Glutamate (R02283, EC 2.6.1.11). Catalysed by acetylornithine/N-succinyldiaminopimelate aminotransferase: W91_0747.
Step 5: N-Acetylornithine => L-Ornithine. N-Acetylornithine + L-Glutamate <=> L-Ornithine + N-Acetyl-L-glutamate (R02282, EC 2.3.1.35). Catalysed by glutamate N-acetyltransferase / amino-acid N-acetyltransferase: W91_0745.

[Pentose phosphate pathway, non-oxidative phase, fructose-6P => ribose-5P (module M00007, complete in this genome)]
Step 1: D-Fructose 6-phosphate + D-Glyceraldehyde 3-phosphate <=> D-Erythrose 4-phosphate + D-Xylulose 5-phosphate (R01067, EC 2.2.1.1). Catalysed by transketolase: W91_0864.
Step 2: D-Erythrose 4-phosphate + D-Fructose 6-phosphate <=> Sedoheptulose 7-phosphate + D-Glyceraldehyde 3-phosphate. Sedoheptulose 7-phosphate + D-Glyceraldehyde 3-phosphate <=> D-Erythrose 4-phosphate + D-Fructose 6-phosphate (R08575, EC 2.2.1.2). Catalysed by transaldolase: W91_0865.
Step 3: Sedoheptulose 7-phosphate + D-Glyceraldehyde 3-phosphate <=> D-Ribose 5-phosphate + D-Xylulose 5-phosphate (R01641, EC 2.2.1.1). Catalysed by transketolase: W91_0864.
Step 4: D-Xylulose 5-phosphate <=> D-Ribulose 5-phosphate. D-Ribulose 5-phosphate <=> D-Xylulose 5-phosphate (R01529, EC 5.1.3.1). Catalysed by ribulose-phosphate 3-epimerase: W91_0815.
Step 5: D-Ribulose 5-phosphate <=> D-Ribose 5-phosphate. D-Ribose 5-phosphate <=> D-Ribulose 5-phosphate (R01056, EC 5.3.1.6). Catalysed by ribose 5-phosphate isomerase A: W91_0435.

[Serine biosynthesis, glycerate-3P => serine (module M00020, complete in this genome)]
Step 1: 3-Phospho-D-glycerate <=> 3-Phosphonooxypyruvate. 3-Phospho-D-glycerate + NAD+ <=> 3-Phosphonooxypyruvate + NADH + H+ (R01513, EC 1.1.1.95). Catalysed by D-3-phosphoglycerate dehydrogenase / 2-oxoglutarate reductase: W91_1240.
Step 2: 3-Phosphonooxypyruvate <=> O-Phospho-L-serine. O-Phospho-L-serine + 2-Oxoglutarate <=> 3-Phosphonooxypyruvate + L-Glutamate (R04173, EC 2.6.1.52). Catalysed by phosphoserine aminotransferase: W91_0469.
Step 3: O-Phospho-L-serine => L-Serine. O-Phospho-L-serine + H2O <=> L-Serine + Orthophosphate (R00582, EC 3.1.3.3). Catalysed by phosphoserine phosphatase: W91_0660.

[Citrate cycle, first carbon oxidation, oxaloacetate => 2-oxoglutarate (module M00010, complete in this genome)]
Step 1: Oxaloacetate + Acetyl-CoA => Citrate. Citrate + CoA <=> Acetyl-CoA + H2O + Oxaloacetate (R00351, EC 2.3.3.1). Catalysed by citrate synthase: W91_0558.
Step 2: Citrate => Isocitrate. Citrate <=> cis-Aconitate + H2O (R01325, EC 4.2.1.3). Catalysed by aconitate hydratase: W91_1160. Then: Isocitrate <=> cis-Aconitate + H2O (R01900, EC 4.2.1.3). Catalysed by aconitate hydratase: W91_1160. Alternatively: Citrate <=> Isocitrate (R01324, EC 4.2.1.3). Catalysed by aconitate hydratase: W91_1160.
Step 3: Isocitrate => 2-Oxoglutarate. Isocitrate + NADP+ <=> Oxalosuccinate + NADPH + H+ (R01899, EC 1.1.1.42). Catalysed by isocitrate dehydrogenase: W91_0792. Then: Oxalosuccinate <=> 2-Oxoglutarate + CO2 (R00268, EC 1.1.1.42). Catalysed by isocitrate dehydrogenase: W91_0792. Alternatively: Isocitrate + NADP+ <=> 2-Oxoglutarate + CO2 + NADPH + H+ (R00267, EC 1.1.1.42). Catalysed by isocitrate dehydrogenase: W91_0792.

[Proline biosynthesis, glutamate => proline (module M00015, complete in this genome)]
Step 1: L-Glutamate => L-Glutamyl 5-phosphate. ATP + L-Glutamate <=> ADP + L-Glutamyl 5-phosphate (R00239, EC 2.7.2.11). Catalysed by glutamate 5-kinase: W91_0315.
Step 2: L-Glutamyl 5-phosphate => L-Glutamate 5-semialdehyde. L-Glutamate 5-semialdehyde + Orthophosphate + NADP+ <=> L-Glutamyl 5-phosphate + NADPH + H+ (R03313, EC 1.2.1.41). Catalysed by glutamate-5-semialdehyde dehydrogenase: W91_0764.
Step 3: L-Glutamate 5-semialdehyde => (S)-1-Pyrroline-5-carboxylate. L-Glutamate 5-semialdehyde <=> (S)-1-Pyrroline-5-carboxylate + H2O (R03314). Non-enzymatic.
Step 4: (S)-1-Pyrroline-5-carboxylate => L-Proline. L-Proline + NADP+ <=> (S)-1-Pyrroline-5-carboxylate + NADPH + H+ (R01251, EC 1.5.1.2). Catalysed by pyrroline-5-carboxylate reductase: W91_1081.

[Arginine biosynthesis, ornithine => arginine (module M00844, complete in this genome)]
Step 1: Carbamoyl phosphate + L-Ornithine => L-Citrulline. Carbamoyl phosphate + L-Ornithine <=> Orthophosphate + L-Citrulline (R01398, EC 2.1.3.3). Catalysed by ornithine carbamoyltransferase: W91_0748.
Step 2: L-Citrulline + L-Aspartate => N-(L-Arginino)succinate. ATP + L-Citrulline + L-Aspartate <=> AMP + Diphosphate + N-(L-Arginino)succinate (R01954, EC 6.3.4.5). Catalysed by argininosuccinate synthase: W91_0750.
Step 3: N-(L-Arginino)succinate => L-Arginine + Fumarate. N-(L-Arginino)succinate <=> Fumarate + L-Arginine (R01086, EC 4.3.2.1). Catalysed by argininosuccinate lyase: W91_0751.

[Histidine biosynthesis, PRPP => histidine (module M00026, partly present)]
Step 1: 5-Phospho-alpha-D-ribose 1-diphosphate => 1-(5-Phospho-D-ribosyl)-ATP. 1-(5-Phospho-D-ribosyl)-ATP + Diphosphate <=> ATP + 5-Phospho-alpha-D-ribose 1-diphosphate (R01071, EC 2.4.2.17). Catalysed by ATP phosphoribosyltransferase: W91_0817.
Step 2: 1-(5-Phospho-D-ribosyl)-ATP => Phosphoribosyl-AMP. 1-(5-Phospho-D-ribosyl)-ATP + H2O <=> Phosphoribosyl-AMP + Diphosphate (R04035, EC 3.6.1.31). Catalysed by phosphoribosyl-ATP pyrophosphohydrolase: W91_0816.
Step 3: Phosphoribosyl-AMP => 5-(5-Phospho-D-ribosylaminoformimino)-1-(5-phosphoribosyl)-imidazole-4-carboxamide. Phosphoribosyl-AMP + H2O <=> 5-(5-Phospho-D-ribosylaminoformimino)-1-(5-phosphoribosyl)-imidazole-4-carboxamide (R04037, EC 3.5.4.19). Catalysed by phosphoribosyl-AMP cyclohydrolase: W91_0807.
Step 4: 5-(5-Phospho-D-ribosylaminoformimino)-1-(5-phosphoribosyl)-imidazole-4-carboxamide <=> N-(5'-Phospho-D-1'-ribulosylformimino)-5-amino-1-(5''-phospho-D-ribosyl)-4-imidazolecarboxamide (R04640, EC 5.3.1.16). Catalysed by phosphoribosyl isomerase A: W91_1251.
Step 5: N-(5'-Phospho-D-1'-ribulosylformimino)-5-amino-1-(5''-phospho-D-ribosyl)-4-imidazolecarboxamide => D-erythro-1-(Imidazol-4-yl)glycerol 3-phosphate. N-(5'-Phospho-D-1'-ribulosylformimino)-5-amino-1-(5''-phospho-D-ribosyl)-4-imidazolecarboxamide + L-Glutamine <=> D-erythro-1-(Imidazol-4-yl)glycerol 3-phosphate + 1-(5'-Phosphoribosyl)-5-amino-4-imidazolecarboxamide + L-Glutamate (R04558, EC 4.3.2.10). Catalysed by imidazole glycerol-phosphate synthase subunit HisF: W91_0806; imidazole glycerol-phosphate synthase subunit HisH: W91_1252.
Step 6: D-erythro-1-(Imidazol-4-yl)glycerol 3-phosphate => 3-(Imidazol-4-yl)-2-oxopropyl phosphate. D-erythro-1-(Imidazol-4-yl)glycerol 3-phosphate <=> 3-(Imidazol-4-yl)-2-oxopropyl phosphate + H2O (R03457, EC 4.2.1.19). Catalysed by imidazoleglycerol-phosphate dehydratase: W91_1254.
Step 7: 3-(Imidazol-4-yl)-2-oxopropyl phosphate => L-Histidinol phosphate. L-Histidinol phosphate + 2-Oxoglutarate <=> 3-(Imidazol-4-yl)-2-oxopropyl phosphate + L-Glutamate (R03243, EC 2.6.1.9). Catalysed by histidinol-phosphate aminotransferase: W91_1255.
Step 8: L-Histidinol phosphate => L-Histidinol. Reaction R03013. No gene is listed for this step.
Step 9: L-Histidinol => L-Histidinal. L-Histidinol + NAD+ <=> L-Histidinal + NADH + H+ (R03012, EC 1.1.1.23). Catalysed by histidinol dehydrogenase: W91_1256.
Step 10: L-Histidinal => L-Histidine. L-Histidinal + H2O + NAD+ <=> L-Histidine + NADH + H+ (R01163, EC 1.1.1.23). Catalysed by histidinol dehydrogenase: W91_1256.

[Shikimate pathway, phosphoenolpyruvate + erythrose-4P => chorismate (module M00022, partly present)]
Step 1: Phosphoenolpyruvate + D-Erythrose 4-phosphate => 2-Dehydro-3-deoxy-D-arabino-heptonate 7-phosphate. Phosphoenolpyruvate + D-Erythrose 4-phosphate + H2O <=> 2-Dehydro-3-deoxy-D-arabino-heptonate 7-phosphate + Orthophosphate (R01826, EC 2.5.1.54). Catalysed by 3-deoxy-7-phosphoheptulonate synthase: W91_0351, W91_0353.
Step 2: 2-Dehydro-3-deoxy-D-arabino-heptonate 7-phosphate => 3-Dehydroquinate. 2-Dehydro-3-deoxy-D-arabino-heptonate 7-phosphate <=> 3-Dehydroquinate + Orthophosphate (R03083, EC 4.2.3.4). Catalysed by shikimate kinase / 3-dehydroquinate synthase: W91_0957.
Step 3: 3-Dehydroquinate => 3-Dehydroshikimate. 3-Dehydroquinate <=> 3-Dehydroshikimate + H2O (R03084, EC 4.2.1.10). Catalysed by 3-dehydroquinate dehydratase II: W91_0956.
Step 4: 3-Dehydroshikimate => Shikimate. Reaction R02413. No gene is listed for this step.
Step 5: Shikimate => Shikimate 3-phosphate. ATP + Shikimate <=> ADP + Shikimate 3-phosphate (R02412, EC 2.7.1.71). Catalysed by shikimate kinase / 3-dehydroquinate synthase: W91_0957.
Step 6: Shikimate 3-phosphate => 5-O-(1-Carboxyvinyl)-3-phosphoshikimate. Phosphoenolpyruvate + Shikimate 3-phosphate <=> Orthophosphate + 5-O-(1-Carboxyvinyl)-3-phosphoshikimate (R03460, EC 2.5.1.19). Catalysed by 3-phosphoshikimate 1-carboxyvinyltransferase: W91_0997.
Step 7: 5-O-(1-Carboxyvinyl)-3-phosphoshikimate => Chorismate. 5-O-(1-Carboxyvinyl)-3-phosphoshikimate <=> Chorismate + Orthophosphate (R01714, EC 4.2.3.5). Catalysed by chorismate synthase: W91_0958.

[Phenylalanine biosynthesis, chorismate => phenylpyruvate => phenylalanine (module M00024, partly present)]
Step 1: Chorismate <=> Prephenate (R01715, EC 5.4.99.5). Catalysed by chorismate mutase: W91_1493; chorismate mutase / prephenate dehydratase: W91_1178.
Step 2: Prephenate => Phenylpyruvate. Prephenate <=> Phenylpyruvate + H2O + CO2 (R01373, EC 4.2.1.51). Catalysed by chorismate mutase / prephenate dehydratase: W91_1178.
Step 3: Phenylpyruvate => L-Phenylalanine. L-Phenylalanine + 2-Oxoglutarate <=> Phenylpyruvate + L-Glutamate (R00694, EC 2.6.1.1, 2.6.1.9). Catalysed by aspartate aminotransferase: W91_0316; histidinol-phosphate aminotransferase: W91_1255; aspartate aminotransferase: W91_0262.

[Tyrosine biosynthesis, chorismate => HPP => tyrosine (module M00025, partly present)]
Step 1: Chorismate => Prephenate. Reaction R01715 (W91_1493, W91_1178), as in step 1 of module M00024.
Step 2: Prephenate => 3-(4-Hydroxyphenyl)pyruvate. Prephenate + NAD+ <=> 3-(4-Hydroxyphenyl)pyruvate + CO2 + NADH + H+ (R01728, EC 1.3.1.12). Catalysed by prephenate dehydrogenase: W91_1177.
Step 3: 3-(4-Hydroxyphenyl)pyruvate => L-Tyrosine. L-Tyrosine + 2-Oxoglutarate <=> 3-(4-Hydroxyphenyl)pyruvate + L-Glutamate (R00734, EC 2.6.1.1, 2.6.1.9). Catalysed by aspartate aminotransferase: W91_0316; histidinol-phosphate aminotransferase: W91_1255; aspartate aminotransferase: W91_0262.

[Isoleucine biosynthesis, pyruvate => 2-oxobutanoate (module M00535, partly present)]
Step 1: Pyruvate => (R)-2-Methylmalate. Reaction R07399. No gene is listed for this step.
Step 2: (R)-2-Methylmalate => 2-Methylmaleate. (R)-2-Methylmalate <=> 2-Methylmaleate + H2O (R03896, EC 4.2.1.35). Catalysed by 3-isopropylmalate/(R)-2-methylmalate dehydratase large subunit: W91_0246; 3-isopropylmalate/(R)-2-methylmalate dehydratase small subunit: W91_0247.
Step 3: 2-Methylmaleate => D-erythro-3-Methylmalate. 2-Methylmaleate + H2O <=> D-erythro-3-Methylmalate (R03898, EC 4.2.1.35). Catalysed by 3-isopropylmalate/(R)-2-methylmalate dehydratase large subunit: W91_0246; 3-isopropylmalate/(R)-2-methylmalate dehydratase small subunit: W91_0247.
Step 4: D-erythro-3-Methylmalate => 2-Oxobutanoate. 2-Oxobutanoate + CO2 + NADH + H+ <=> D-erythro-3-Methylmalate + NAD+ (R00994, EC 1.1.1.85). Catalysed by 3-isopropylmalate dehydrogenase: W91_1400.

[Cysteine biosynthesis, methionine => cysteine (module M00609, partly present)]
Step 1: L-Methionine => S-Adenosyl-L-methionine. Orthophosphate + Diphosphate + S-Adenosyl-L-methionine <=> ATP + L-Methionine + H2O (R00177, EC 2.5.1.6). Catalysed by S-adenosylmethionine synthetase: W91_0656.
Step 2: S-Adenosyl-L-methionine => S-Adenosyl-L-homocysteine. Reaction R10404. No gene is listed for this step.
Step 3: S-Adenosyl-L-homocysteine => S-Ribosyl-L-homocysteine. S-Adenosyl-L-homocysteine + H2O <=> S-Ribosyl-L-homocysteine + Adenine (R00194, EC 3.2.2.9). Catalysed by adenosylhomocysteine nucleosidase: W91_0354.
Step 4: S-Ribosyl-L-homocysteine => L-Homocysteine. S-Ribosyl-L-homocysteine <=> (S)-4,5-Dihydroxypentane-2,3-dione + L-Homocysteine (R01291, EC 4.4.1.21). Catalysed by S-ribosylhomocysteine lyase: luxS (W91_0606).
Step 5: L-Homocysteine => L-Cystathionine. Reaction R10305. No gene is listed for this step.
Step 6: L-Cystathionine => L-Cysteine. Reaction R01001. No gene is listed for this step.

[Further reactions]
* L-Threonine => 2-Oxobutanoate. L-Threonine <=> 2-Oxobutanoate + Ammonia (R00996, EC 4.3.1.19). Catalysed by threonine dehydratase: W91_1621.
* Chorismate => Anthranilate. Chorismate + Ammonia <=> Anthranilate + Pyruvate + H2O (R00985, EC 4.1.3.27). Catalysed by anthranilate synthase component I: W91_0808.
* Chorismate => Anthranilate. Chorismate + L-Glutamine <=> Anthranilate + Pyruvate + L-Glutamate (R00986, EC 4.1.3.27). Catalysed by anthranilate synthase component I: W91_0808.
* Anthranilate => N-(5-Phospho-D-ribosyl)anthranilate. N-(5-Phospho-D-ribosyl)anthranilate + Diphosphate <=> Anthranilate + 5-Phospho-alpha-D-ribose 1-diphosphate (R01073, EC 2.4.2.18). Catalysed by anthranilate phosphoribosyltransferase: W91_1135.
* N-(5-Phospho-D-ribosyl)anthranilate <=> 1-(2-Carboxyphenylamino)-1-deoxy-D-ribulose 5-phosphate (R03509, EC 5.3.1.24). Catalysed by phosphoribosyl isomerase A: W91_1251.
* Indoleglycerol phosphate => L-Tryptophan. L-Serine + Indoleglycerol phosphate <=> L-Tryptophan + D-Glyceraldehyde 3-phosphate + H2O (R02722, EC 4.2.1.20). Catalysed by tryptophan synthase alpha chain: W91_0813; tryptophan synthase beta chain: W91_0812.
* O-Phospho-L-homoserine => L-Threonine. O-Phospho-L-homoserine + H2O <=> L-Threonine + Orthophosphate (R01466, EC 4.2.3.1). Catalysed by threonine synthase: W91_0763.
* D-Fructose 1,6-bisphosphate <=> D-Glyceraldehyde 3-phosphate. D-Fructose 1,6-bisphosphate <=> Glycerone phosphate + D-Glyceraldehyde 3-phosphate (R01068, EC 4.1.2.13). Catalysed by fructose-bisphosphate aldolase, class II: W91_0126.
* L-Arogenate => L-Phenylalanine. L-Arogenate <=> L-Phenylalanine + H2O + CO2 (R00691, EC 4.2.1.51). Catalysed by chorismate mutase / prephenate dehydratase: W91_1178.
* L-Serine + L-Homocysteine => L-Cystathionine. L-Serine + L-Homocysteine <=> L-Cystathionine + H2O (R01290, EC 4.2.1.22). Catalysed by cystathionine beta-synthase: W91_0587.
* D-Ribose 5-phosphate => 5-Phospho-alpha-D-ribose 1-diphosphate. ATP + D-Ribose 5-phosphate <=> AMP + 5-Phospho-alpha-D-ribose 1-diphosphate (R01049, EC 2.7.6.1). Catalysed by ribose-phosphate pyrophosphokinase: W91_0767, W91_1526.
* 3-Methyl-2-oxobutanoic acid => alpha-Isopropylmalate. alpha-Isopropylmalate + CoA <=> Acetyl-CoA + 3-Methyl-2-oxobutanoic acid + H2O (R01213, EC 2.3.3.13). Catalysed by 2-isopropylmalate synthase: W91_0221.
* alpha-Isopropylmalate => (2R,3S)-3-Isopropylmalate. (2R,3S)-3-Isopropylmalate <=> alpha-Isopropylmalate (R10170, EC 4.2.1.33). Catalysed by 3-isopropylmalate/(R)-2-methylmalate dehydratase large subunit: W91_0246; 3-isopropylmalate/(R)-2-methylmalate dehydratase small subunit: W91_0247.
* (2R,3S)-3-Isopropylmalate => 4-Methyl-2-oxopentanoate. (2R,3S)-3-Isopropylmalate + NAD+ <=> 4-Methyl-2-oxopentanoate + CO2 + NADH + H+ (R10052, EC 1.1.1.85). Catalysed by 3-isopropylmalate dehydrogenase: W91_1400.
* L-Aspartate <=> Oxaloacetate. L-Aspartate + 2-Oxoglutarate <=> Oxaloacetate + L-Glutamate (R00355, EC 2.6.1.1). Catalysed by aspartate aminotransferase: W91_0316; aspartate aminotransferase: W91_0262.
* L-Glutamate => L-Glutamine. ATP + L-Glutamate + Ammonia <=> ADP + Orthophosphate + L-Glutamine (R00253, EC 6.3.1.2). Catalysed by glutamine synthetase: W91_0725, W91_1249.
* L-Glutamine => L-Glutamate. 2 L-Glutamate + NADP+ <=> L-Glutamine + 2-Oxoglutarate + NADPH + H+ (R00114, EC 1.4.1.13). Catalysed by glutamate synthase (NADPH) large chain: W91_0915; glutamate synthase (NADPH) small chain: W91_0914.
* L-Threonine <=> Glycine. L-Threonine <=> Glycine + Acetaldehyde (R00751, EC 4.1.2.48). Catalysed by threonine aldolase: W91_0638.
* L-Serine => Pyruvate. L-Serine <=> Pyruvate + Ammonia (R00220, EC 4.3.1.17, 4.3.1.19). Catalysed by L-serine dehydratase: W91_1035; threonine dehydratase: W91_1621.
* 2-Oxoglutarate <=> L-Glutamate. L-Alanine + 2-Oxoglutarate <=> Pyruvate + L-Glutamate (R00258, EC 2.6.1.2). Catalysed by alanine-synthesizing transaminase: W91_0869.
* (S)-1-Pyrroline-5-carboxylate => L-Proline. L-Proline + NAD+ <=> (S)-1-Pyrroline-5-carboxylate + NADH + H+ (R01248, EC 1.5.1.2). Catalysed by pyrroline-5-carboxylate reductase: W91_1081.
* L-Histidinol => L-Histidine. L-Histidinol + 2 NAD+ + H2O <=> L-Histidine + 2 NADH + 2 H+ (R01158, EC 1.1.1.23). Catalysed by histidinol dehydrogenase: W91_1256.
* L-Leucine <=> 4-Methyl-2-oxopentanoate. L-Leucine + 2-Oxoglutarate <=> 4-Methyl-2-oxopentanoate + L-Glutamate (R01090, EC 2.6.1.42). Catalysed by branched-chain amino acid aminotransferase: W91_0920.

[Modules complete in this genome]
* Valine/isoleucine biosynthesis, pyruvate => valine / 2-oxobutanoate => isoleucine (M00019)
* Serine biosynthesis, glycerate-3P => serine (M00020)
* Ornithine biosynthesis, glutamate => ornithine (M00028)
* Citrate cycle, first carbon oxidation, oxaloacetate => 2-oxoglutarate (M00010)
* Glycolysis, core module involving three-carbon compounds (M00002)
* PRPP biosynthesis, ribose-5P => PRPP (M00005)
* Pentose phosphate pathway, non-oxidative phase, fructose-6P => ribose-5P (M00007)
* Proline biosynthesis, glutamate => proline (M00015)
* Lysine biosynthesis, succinyl-DAP pathway, aspartate => lysine (M00016)
* Methionine biosynthesis, aspartate => homoserine => methionine (M00017)
* Threonine biosynthesis, aspartate => homoserine => threonine (M00018)
* Isoleucine biosynthesis, threonine => 2-oxobutanoate => isoleucine (M00570)
* Leucine biosynthesis, 2-oxoisovalerate => 2-oxoisocaproate (M00432)
* Arginine biosynthesis, ornithine => arginine (M00844)
